121114_Recon2betaRecon (opencobra/cobratoolbox): Androgen and estrogen synthesis and metabolism
Organism: Homo sapiens
57 reactions and 34 genes.

reaction | equation | compartment | EC | gene rule | PMID
RE1582 | O2 + H+ + NADPH + Estrone cytosol -> H2O + NADP+ + 4-hydroxyestrone | cytosol | 1.14.13.67 | - | 1449532, 9380738
RE1629 | S-Adenosyl-L-methionine + 4-hydroxyestrone <-> H+ + S-Adenosyl-L-homocysteine + 4-methoxyestrone | cytosol | 2.1.1.6 | - | 11559542, 9380738
RE1627 | S-Adenosyl-L-methionine + 2-Hydroxyestradiol-17beta <-> H+ + S-Adenosyl-L-homocysteine + 2-hydroxy-3-methoxy-17beta-estradiol | cytosol | 2.1.1.6 | - | 11559542, 9380738
RE1628 | S-Adenosyl-L-methionine + 4-hydroxy-17beta-estradiol <-> H+ + S-Adenosyl-L-homocysteine + 4-methoxy-17beta-estradiol | cytosol | 2.1.1.6 | - | 11559542, 9380738
RE1630 | S-Adenosyl-L-methionine + 2-Hydroxyestrone <-> H+ + S-Adenosyl-L-homocysteine + 2-Methoxyestrone | cytosol | 2.1.1.6 | - | 11559542, 9380738
RE1631 | S-Adenosyl-L-methionine + 2-Hydroxyestrone <-> H+ + S-Adenosyl-L-homocysteine + 2-hydroxy-3-methoxyestrone | cytosol | 2.1.1.6 | - | 11559542, 9380738
RE2386 | S-Adenosyl-L-methionine + 2-Hydroxyestradiol-17beta <-> H+ + S-Adenosyl-L-homocysteine + 2-Methoxyestradiol-17beta | cytosol | 2.1.1.6 | - | 11559542
RE1582 | H+ + Estrone cytosol + NADPH(4-) + dioxygen -> H2O + 4-hydroxyestrone + NADP+(3-) | lysosome | 1.14.13.67 | - | 1449532, 9380738
RE1582 | O2 + H+ + NADPH + Estrone cytosol -> H2O + NADP+ + 4-hydroxyestrone | endoplasmic reticulum | 1.14.13.67 | CYP3A4 | 1449532, 9380738
RE1587 | O2 + H+ + NADPH + Estrone cytosol -> H2O + NADP+ + 2-Hydroxyestrone | cytosol | 1.14.13.67 | - | 1449532, 9380738
RE1587 | H+ + Estrone cytosol + NADPH(4-) + dioxygen -> H2O + NADP+(3-) + 2-Hydroxyestrone | lysosome | 1.14.13.67 | - | 1449532, 9380738
RE1587 | O2 + H+ + NADPH + Estrone cytosol -> H2O + NADP+ + 2-Hydroxyestrone | endoplasmic reticulum | 1.14.13.67 | CYP3A4 | 1449532, 9380738
RE1630 | S-adenosyl-L-methionine + 2-Hydroxyestrone <-> S-adenosyl-L-homocysteine + H+ + 2-Methoxyestrone | endoplasmic reticulum | 2.1.1.6 | - | 11559542, 9380738
RE1632 | O2 + H+ + NADPH + Estradiol c -> H2O + NADP+ + 4-hydroxy-17beta-estradiol | cytosol | 1.14.13.67 | - | 1449532, 9380738
RE1632 | O2 + H+ + NADPH + Estradiol c -> H2O + NADP+ + 4-hydroxy-17beta-estradiol | endoplasmic reticulum | 1.14.13.67 | CYP3A4 | 1449532, 9380738
RE1635 | glutathionate(1-) + 17beta-estradiol-2,3-quinone <-> 2-hydroxy-17beta-estradiol-4-S-glutathione | mitochondrion | 2.5.1.18 | (GSTZ1) or (MGST1) or (GSTK1) | 9705753
RE1635 | glutathionate(1-) + 17beta-estradiol-2,3-quinone <-> 2-hydroxy-17beta-estradiol-4-S-glutathione | endoplasmic reticulum | 2.5.1.18 | (MGST3) or (MGST2) or (MGST1) | 9705753
RE1635 | 17beta-estradiol-2,3-quinone + glutathionate(1-) <-> 2-hydroxy-17beta-estradiol-4-S-glutathione | peroxisome | 2.5.1.18 | GSTK1 | 9705753
RE1699 | 2 H2O + 3 O2 + estrone-2,3-semiquinone -> 4 H+ + 4 superoxide + estrone-2,3-quinone | cytosol | - | - | 9380738
RE1815 | Reduced glutathione + estrone-2,3-quinone <-> 2-hydroxyestrone-1-S-glutathione | cytosol | 2.5.1.18 | - | 12119004, 9380738
RE2319 | Reduced glutathione + estrone-2,3-quinone <-> 2-hydroxyestrone-4-S-glutathione | cytosol | 2.5.1.18 | - | 9380738
RE1700 | 2 H2O + 3 O2 + estrone-3,4-semiquinone -> 4 H+ + 4 superoxide + estrone-3,4-quinone | cytosol | - | - | 9380738
RE1817 | Reduced glutathione + estrone-3,4-quinone <-> 4-hydroxyestrone-2-S-glutathione | cytosol | 2.5.1.18 | - | 12119004, 9380738
RE1701 | 2 H2O + 3 O2 + 17beta-estradiol-2,3-semiquinone -> 4 H+ + 4 superoxide + 17beta-estradiol-2,3-quinone | cytosol | - | - | 9380738
RE1635 | Reduced glutathione + 17beta-estradiol-2,3-quinone <-> 2-hydroxy-17beta-estradiol-4-S-glutathione | cytosol | 2.5.1.18 | - | 9705753
RE2318 | Reduced glutathione + 17beta-estradiol-2,3-quinone <-> 2-hydroxy-17beta-estradiol-1-S-glutathione | cytosol | 2.5.1.18 | - | 9380738
RE1702 | 2 H2O + 3 O2 + 17beta-estradiol-3,4-semiquinone -> 4 H+ + 4 superoxide + 17beta-estradiol-3,4-quinone | cytosol | - | - | 9380738
RE1816 | Reduced glutathione + 17beta-estradiol-3,4-quinone <-> 4-hydroxy-17beta-estradiol-2-S-glutathione | cytosol | 2.5.1.18 | - | 12119004, 9380738
RE1815 | glutathionate(1-) + estrone-2,3-quinone <-> 2-hydroxyestrone-1-S-glutathione | mitochondrion | 2.5.1.18 | (GSTZ1) or (MGST1) or (GSTK1) | 12119004, 9380738
RE1815 | glutathionate(1-) + estrone-2,3-quinone <-> 2-hydroxyestrone-1-S-glutathione | endoplasmic reticulum | 2.5.1.18 | (MGST3) or (MGST2) or (MGST1) | 12119004, 9380738
RE1815 | glutathionate(1-) + estrone-2,3-quinone <-> 2-hydroxyestrone-1-S-glutathione | peroxisome | 2.5.1.18 | GSTK1 | 12119004, 9380738
RE1816 | glutathionate(1-) + 17beta-estradiol-3,4-quinone <-> 4-hydroxy-17beta-estradiol-2-S-glutathione | mitochondrion | 2.5.1.18 | (GSTZ1) or (MGST1) or (GSTK1) | 12119004, 9380738
RE1816 | glutathionate(1-) + 17beta-estradiol-3,4-quinone <-> 4-hydroxy-17beta-estradiol-2-S-glutathione | endoplasmic reticulum | 2.5.1.18 | (MGST3) or (MGST2) or (MGST1) | 12119004, 9380738
RE1816 | glutathionate(1-) + 17beta-estradiol-3,4-quinone <-> 4-hydroxy-17beta-estradiol-2-S-glutathione | peroxisome | 2.5.1.18 | GSTK1 | 12119004, 9380738
RE1817 | glutathionate(1-) + estrone-3,4-quinone <-> 4-hydroxyestrone-2-S-glutathione | mitochondrion | 2.5.1.18 | (GSTZ1) or (MGST1) or (GSTK1) | 12119004, 9380738
RE1817 | glutathionate(1-) + estrone-3,4-quinone <-> 4-hydroxyestrone-2-S-glutathione | endoplasmic reticulum | 2.5.1.18 | (MGST3) or (MGST2) or (MGST1) | 12119004, 9380738
RE1817 | glutathionate(1-) + estrone-3,4-quinone <-> 4-hydroxyestrone-2-S-glutathione | peroxisome | 2.5.1.18 | GSTK1 | 12119004, 9380738
RE2235 | O2 + H+ + NADPH + Estrone cytosol -> H2O + NADP+ + 16alpha-Hydroxyestrone | cytosol | 1.14.14.1 | - | 10337002, 12038704
RE2235 | O2 + H+ + NADPH + Estrone cytosol -> H2O + NADP+ + 16alpha-Hydroxyestrone | endoplasmic reticulum | 1.14.14.1 | (CYP1A1) or (CYP1A2) or (CYP2E1) or (CYP3A4) or (CYP2C8) or (CYP2D6) or (CYP2A6) or (CYP19A1) or (CYP2C9) or (CYP4B1) or (CYP2B6) or (CYP3A5) or (CYP2A7) or (CYP3A7) or (CYP2F1) or (CYP2C18) or (CYP2J2) or (CYP4F8) or (CYP1B1) or (CYP2A13) or (CYP4Z1) or (CYP4X1) or (CYP2S1) or (CYP3A43) or (CYP4F11) or (CYP4F12) | 10337002, 12038704
RE2318 | glutathionate(1-) + 17beta-estradiol-2,3-quinone <-> 2-hydroxy-17beta-estradiol-1-S-glutathione | mitochondrion | 2.5.1.18 | (GSTZ1) or (MGST1) or (GSTK1) | 9380738
RE2318 | glutathionate(1-) + 17beta-estradiol-2,3-quinone <-> 2-hydroxy-17beta-estradiol-1-S-glutathione | endoplasmic reticulum | 2.5.1.18 | (MGST3) or (MGST2) or (MGST1) | 9380738
RE2318 | 17beta-estradiol-2,3-quinone + glutathionate(1-) <-> 2-hydroxy-17beta-estradiol-1-S-glutathione | peroxisome | 2.5.1.18 | GSTK1 | 9380738
RE2319 | glutathionate(1-) + estrone-2,3-quinone <-> 2-hydroxyestrone-4-S-glutathione | mitochondrion | 2.5.1.18 | (GSTZ1) or (MGST1) or (GSTK1) | 9380738
RE2319 | glutathionate(1-) + estrone-2,3-quinone <-> 2-hydroxyestrone-4-S-glutathione | endoplasmic reticulum | 2.5.1.18 | (MGST3) or (MGST2) or (MGST1) | 9380738
RE2319 | glutathionate(1-) + estrone-2,3-quinone <-> 2-hydroxyestrone-4-S-glutathione | peroxisome | 2.5.1.18 | GSTK1 | 9380738
RE3013 | O2 + H+ + NADPH + Estradiol c -> H2O + NADP+ + 2-Hydroxyestradiol-17beta | cytosol | 1.14.14.1 | - | 9380738
RE3013 | O2 + H+ + NADPH + Estradiol c -> H2O + NADP+ + 2-Hydroxyestradiol-17beta | endoplasmic reticulum | 1.14.14.1 | (CYP1A1) or (CYP1A2) or (CYP2E1) or (CYP3A4) or (CYP2C8) or (CYP2D6) or (CYP2A6) or (CYP19A1) or (CYP2C9) or (CYP4B1) or (CYP2B6) or (CYP3A5) or (CYP2A7) or (CYP3A7) or (CYP2F1) or (CYP2C18) or (CYP2J2) or (CYP4F8) or (CYP1B1) or (CYP2A13) or (CYP4Z1) or (CYP4X1) or (CYP2S1) or (CYP3A43) or (CYP4F11) or (CYP4F12) | 9380738
RE3108 | NADP+ + 5alpha-androstane-3alpha,17beta-diol <-> H+ + NADPH + 17beta-hydroxy-5alpha-androstan-3-one | cytosol | 1.1.1.50 | - | 10487690, 11134149
RE3111 | H+ + NAD+ + Androst-5-ene-3beta,17beta-diol <-> NADH + 17beta-hydroxy-5alpha-androstan-3-one | cytosol | 1.1.1.145 | - | 10487690, 11134149
RE3218 | H+ + 17beta-hydroxy-5alpha-androstan-3-one + sulfate <-> H2O + 5alpha-Dihydrotestosterone sulfate | cytosol | 3.1.6.2 | STS | 11886493
RE3111 | H+ + NAD+ + Androst-5-ene-3beta,17beta-diol <-> NADH + 17beta-hydroxy-5alpha-androstan-3-one | mitochondrion | 1.1.1.145 | (HSD3B1) or (HSD3B2) | 10487690, 11134149
RE3111 | H+ + NAD(1-) + Androst-5-ene-3beta,17beta-diol <-> 17beta-hydroxy-5alpha-androstan-3-one + NADH(2-) | endoplasmic reticulum | 1.1.1.145 | (HSD3B1) or (HSD3B2) | 10487690, 11134149
RE3218 | 17beta-hydroxy-5alpha-androstan-3-one + H+ + sulfate <-> H2O + 5alpha-Dihydrotestosterone sulfate | endoplasmic reticulum | 3.1.6.2 | STS | 11886493
RE3218 | H+ + sulfate + 17beta-hydroxy-5alpha-androstan-3-one <-> H2O + 5alpha-Dihydrotestosterone sulfate | lysosome | 3.1.6.2 | STS | 11886493
RE3220 | H+ + androsterone + sulfate <-> H2O + androsterone sulfate | cytosol | 3.1.6.2 | STS | 2969800
RE3220 | H+ + sulfate + androsterone <-> H2O + androsterone sulfate | lysosome | 3.1.6.2 | STS | 2969800
RE3220 | androsterone + H+ + sulfate <-> H2O + androsterone sulfate | endoplasmic reticulum | 3.1.6.2 | STS | 2969800